filtered-Reactions.tbl (DriesClose/Validation-PaRMMoSaHN): fatty acid beta-oxidation I
Organism: an organism or community that the file does not name
19 reactions and 2 genes.

1. Succinyl-CoA:acetyl-CoA C-acyltransferase (rxn00598_c0), EC 2.3.1.9, 2.3.1.16
   CoA + 3-Oxoadipyl-CoA -> Acetyl-CoA + Succinyl-CoA  (cytosol)
   Genes: BCPNCO_14705 or BCPNCO_19510
   KEGG R00829; MetaNetX MNXR94967

2. acetyl-CoA:propanoyl-CoA 2-C-acetyltransferase (rxn00676_c0), EC 2.3.1.9, 2.3.1.16
   Acetyl-CoA + Propionyl-CoA <-> CoA + 2-Methylacetoacetyl-CoA  (cytosol)
   Genes: BCPNCO_14705 or BCPNCO_19510
   KEGG R00927; MetaNetX MNXR95195

3. butanoyl-CoA:acetyl-CoA C-butanoyltransferase (rxn00874_c0), EC 2.3.1.9, 2.3.1.16
   Acetyl-CoA + Butyryl-CoA <-> CoA + 3-Oxohexanoyl-CoA  (cytosol)
   Genes: BCPNCO_14705 or BCPNCO_19510
   KEGG R01177; MetaNetX MNXR95196

4. Octanoyl-CoA:acetyl-CoA C-acyltransferase (rxn02680_c0), EC 2.3.1.9, 2.3.1.16
   Acetyl-CoA + Octanoyl-CoA <-> CoA + 3-Oxodecanoyl-CoA  (cytosol)
   Genes: BCPNCO_14705 or BCPNCO_19510
   KEGG R03778; MetaNetX MNXR95198

5. myristoyl-CoA:acetylCoA C-myristoyltransferase (rxn02804_c0), EC 2.3.1.9, 2.3.1.16
   Acetyl-CoA + Myristoyl-CoA <-> CoA + 3-Oxopalmitoyl-CoA  (cytosol)
   Genes: BCPNCO_14705 or BCPNCO_19510
   KEGG R03991; MetaNetX MNXR95203

6. Decanoyl-CoA:acetyl-CoA C-acyltransferase (rxn03243_c0), EC 2.3.1.9, 2.3.1.16
   Acetyl-CoA + Decanoyl-CoA <-> CoA + 3-Oxododecanoyl-CoA  (cytosol)
   Genes: BCPNCO_14705 or BCPNCO_19510
   KEGG R04742; MetaNetX MNXR95200

7. Hexanoyl-CoA:acetyl-CoA C-acyltransferase (rxn03248_c0), EC 2.3.1.9, 2.3.1.16
   Acetyl-CoA + Hexanoyl-CoA <-> CoA + 3-Oxooctanoyl-CoA  (cytosol)
   Genes: BCPNCO_14705 or BCPNCO_19510
   KEGG R04747; MetaNetX MNXR109092

8. rxn03796 (rxn03796_c0), EC 2.3.1.9, 2.3.1.16
   CoA + Benzoyl acetyl-CoA <-> H+ + Acetyl-CoA + Benzoyl-CoA  (cytosol)
   Genes: BCPNCO_14705 or BCPNCO_19510
   KEGG R05506; MetaNetX MNXR109642

9. Acyl-CoA:acetyl-CoA C-acyltransferase (rxn05831_c0), EC 2.3.1.9, 2.3.1.16
   Acetyl-CoA + Acyl-CoA <-> CoA + 3-Oxoacyl-CoA  (cytosol)
   Genes: BCPNCO_14705 or BCPNCO_19510
   KEGG R00391; MetaNetX MNXR100928

10. Lauroyl-CoA:acetyl-CoA C-acyltransferase (rxn06510_c0), EC 2.3.1.9, 2.3.1.16
   Acetyl-CoA + Lauroyl-CoA <-> CoA + 3-Oxotetradecanoyl-CoA  (cytosol)
   Genes: BCPNCO_14705 or BCPNCO_19510
   KEGG R03858; MetaNetX MNXR95201

11. rxn07681 (rxn07681_c0), EC 2.3.1.9, 2.3.1.16
   Acetyl-CoA + OPC6-CoA <-> CoA + 3-Oxo-OPC8-CoA  (cytosol)
   Genes: BCPNCO_14705 or BCPNCO_19510
   KEGG R07891; MetaNetX MNXR111474

12. rxn07685 (rxn07685_c0), EC 2.3.1.9, 2.3.1.16
   Acetyl-CoA + OPC4-CoA <-> CoA + 3-Oxo-OPC6-CoA  (cytosol)
   Genes: BCPNCO_14705 or BCPNCO_19510
   KEGG R07895; MetaNetX MNXR111478

13. rxn07689 (rxn07689_c0), EC 2.3.1.9, 2.3.1.16
   Acetyl-CoA + (+)-7-Isojasmonic acid CoA <-> CoA + 3-Oxo-OPC4-CoA  (cytosol)
   Genes: BCPNCO_14705 or BCPNCO_19510
   KEGG R07899; MetaNetX MNXR111482

14. rxn07727 (rxn07727_c0), EC 2.3.1.9, 2.3.1.16
   Acetyl-CoA + (4Z,7Z,10Z,13Z,16Z,19Z)-Docosahexaenoyl-CoA <-> CoA + (6Z,9Z,12Z,15Z,18Z,21Z)-3-Oxotetracosahexa-6,9,12,15,18,21-enoyl-CoA  (cytosol)
   Genes: BCPNCO_14705 or BCPNCO_19510
   KEGG R07937; MetaNetX MNXR111520

15. rxn07743 (rxn07743_c0), EC 2.3.1.9, 2.3.1.16
   Acetyl-CoA + (4Z,7Z,10Z,13Z,16Z)-Docosapentaenoyl-CoA <-> CoA + (6Z,9Z,12Z,15Z,18Z)-3-Oxotetracosapenta-6,9,12,15,18-enoyl-CoA  (cytosol)
   Genes: BCPNCO_14705 or BCPNCO_19510
   KEGG R07953; MetaNetX MNXR111536

16. 7-methyl-3-oxo-6-octenoyl-CoA:acetyl-CoA C-acyltransferase (rxn07880_c0), EC 2.3.1.9, 2.3.1.16
   CoA + 7-Methyl-3-oxo-6-octenoyl-CoA <-> Acetyl-CoA + 5-Methylhex-4-enoyl-CoA  (cytosol)
   Genes: BCPNCO_14705 or BCPNCO_19510
   KEGG R08091; MetaNetX MNXR111670

17. 3-methylcrotonyl-CoA:acetyl-CoA C-acyltransferase (rxn07884_c0), EC 2.3.1.9, 2.3.1.16
   CoA + 5-Methyl-3-oxo-4-hexenoyl-CoA <-> H+ + Acetyl-CoA + Dimethylacryloyl-CoA  (cytosol)
   Genes: BCPNCO_14705 or BCPNCO_19510
   KEGG R08095; MetaNetX MNXR111674

18. acetyl-CoA C-acyltransferase, putative / 3-ketoacyl-CoA thiolase, putative (rxn03288_c0), EC 2.3.1.9, 2.3.1.16
   CoA + 3alpha,7alpha-Dihydroxy-5beta-24-oxocholestanoyl-CoA -> Propionyl-CoA + Chenodeoxyglycocholoyl-CoA  (cytosol)
   Genes: BCPNCO_14705 or BCPNCO_19510

19. 3-ketoacyl-CoA thiolase (rxn08767_c0), EC 2.3.1.9, 2.3.1.16
   CoA + 3-Oxostearoyl-CoA -> H+ + Acetyl-CoA + Palmitoyl-CoA  (cytosol)
   Genes: BCPNCO_14705 or BCPNCO_19510